Gut microbiome atlas model msp_0789: Glycine, serine and threonine metabolism
Organism: Prevotella sp. CAG:1185 (metagenomic species pangenome msp_0789)
20 reactions.
The model file names no subsystems; reactions are grouped by the subsystem or pathway that their identifiers have in BiGG, VMH, KEGG or MetaCyc, so a group may be only a fragment of its pathway.

- ATP + L-Aspartate + H+ <-> ADP + 4-Phospho-L-aspartate in the cytosol. ATP:L-aspartate 4-phosphotransferase (EC 2.7.2.4), no gene assigned.
- NADP + Phosphate + L-Aspartate4-semialdehyde <-> NADPH + 4-Phospho-L-aspartate in the cytosol. L-Aspartate-4-semialdehyde:NADP+ oxidoreductase (phosphorylating) (EC 1.2.1.11), no gene assigned.
- H2O + O2 + Sarcosine -> H2O2 + Glycine + Formaldehyde in the cytosol. Sarcosine:oxygen oxidoreductase (demethylating) (EC 1.5.3.1), no gene assigned.
- Glyoxalate + L-Serine <-> Glycine + Hydroxypyruvate in the cytosol. L-Serine:glyoxylate aminotransferase (EC 2.6.1.45), no gene assigned.
- H2O + Glycine + 5-10-Methylenetetrahydrofolate <-> L-Serine + Tetrahydrofolate in the cytosol. 5,10-Methylenetetrahydrofolate:glycine hydroxymethyltransferase (EC 2.1.2.1), no gene assigned.
- L-Serine -> NH3 + Pyruvate in the cytosol. L-serine ammonia-lyase (EC 4.2.1.13, 4.3.1.15, 4.3.1.17, 4.3.1.19), no gene assigned.
- L-Serine + Indoleglycerol phosphate -> H2O + L-Tryptophan + Glyceraldehyde3-phosphate in the cytosol. L-Serine hydro-lyase (adding indoleglycerol-phosphate) (EC 4.2.1.20), no gene assigned.
- L-Serine + CDP-diacylglycerol -> CMP + H+ + ps_BS in the cytosol. CDPdiacylglycerol:L-serine 3-O-phosphatidyltransferase (EC 2.7.8.8), no gene assigned.
- Tetrahydrofolate + S-Aminomethyldihydrolipoylprotein <-> NH3 + 5-10-Methylenetetrahydrofolate + Dihydrolipolprotein in the cytosol. S-aminomethyldihydrolipoylprotein:(6S)-tetrahydrofolate (EC 2.1.2.10), no gene assigned.
- NAD + Dihydrolipolprotein <-> NADH + H+ + Lipoylprotein in the cytosol. dihydrolipoylprotein:NAD+ oxidoreductase (EC 1.8.1.4), no gene assigned.
- Glycine + H+ + Lipoylprotein -> CO2 + S-Aminomethyldihydrolipoylprotein in the cytosol. glycine:lipoylprotein oxidoreductase (decarboxylating and (EC 1.4.4.2), no gene assigned.
- NADH + H+ + Hydroxypyruvate -> NAD + Glycerate in the cytosol. D-Glycerate:NADP+ 2-oxidoreductase (EC 1.1.1.26, 1.1.1.29, 1.1.1.81), no gene assigned.
- H2O + O-Phospho-L-homoserine -> Phosphate + H+ + L-Threonine in the cytosol. O-Phospho-L-homoserine phospho-lyase (adding water) (EC 4.2.3.1, 4.2.99.2), no gene assigned.
- L-Threonine -> NH3 + 2-Oxobutyrate in the cytosol. L-threonine ammonia-lyase (EC 4.3.1.19), no gene assigned.
- NADH + H+ + L-Aspartate4-semialdehyde -> NAD + L-Homoserine in the cytosol. L-Homoserine:NAD+ oxidoreductase (EC 1.1.1.3), no gene assigned.
- NADPH + H+ + L-Aspartate4-semialdehyde -> NADP + L-Homoserine in the cytosol. L-Homoserine:NADP+ oxidoreductase (EC 1.1.1.3), no gene assigned.
- NADH + H+ + 3-Phosphonooxypyruvate -> NAD + 3-Phosphoglycerate in the cytosol. 3-Phospho-D-glycerate:NAD+ 2-oxidoreductase (EC 1.1.1.95), no gene assigned.
- 2-Oxoglutarate + phosphoserine <-> L-Glutamate + 3-Phosphonooxypyruvate in the cytosol. 3-Phosphoserine:2-oxoglutarate aminotransferase (EC 2.6.1.52), no gene assigned.
- L-Glutamate + L-Aspartate4-semialdehyde <-> 2-Oxoglutarate + L-2,4-Diaminobutyrate in the cytosol. L-2,4-diaminobutyrate:2-oxoglutarate 4-aminotransferase (EC 2.6.1.76), no gene assigned.
- H+ + L-2,4-Diaminobutyrate -> CO2 + 1,3-Propanediamine in the cytosol. L-2,4-diaminobutanoate carboxy-lyase (EC 4.1.1.86), no gene assigned.